Carbon metabolism - Bradyrhizobium lupini
KEGG pathway blup01200
Organism: Bradyrhizobium lupini (Prokaryotes > Bacteria > Alphaproteobacteria > Bradyrhizobium)
Derived from the reference map by orthology, which does not show that the pathway is active here.
Only part of this genome's gene assignments is listed here.
Class: Pathway map

[Glycolysis, core module involving three-carbon compounds (module M00002, complete in this genome)]
Step 1: Glycerone phosphate <=> D-Glyceraldehyde 3-phosphate. D-Glyceraldehyde 3-phosphate <=> Glycerone phosphate (R01015, EC 5.3.1.1). Catalysed by triosephosphate isomerase (TIM): tpiA (AB3L03_36415).
Step 2: D-Glyceraldehyde 3-phosphate <=> 3-Phospho-D-glyceroyl phosphate. D-Glyceraldehyde 3-phosphate + Orthophosphate + NAD+ <=> 3-Phospho-D-glyceroyl phosphate + NADH + H+ (R01061, EC 1.2.1.12). Catalysed by glyceraldehyde 3-phosphate dehydrogenase (phosphorylating): gap (AB3L03_13405).
Step 3: 3-Phospho-D-glyceroyl phosphate <=> 3-Phospho-D-glycerate. ATP + 3-Phospho-D-glycerate <=> ADP + 3-Phospho-D-glyceroyl phosphate (R01512, EC 2.7.2.3). Catalysed by phosphoglycerate kinase: pgk (AB3L03_13410).
Step 4: 3-Phospho-D-glycerate <=> 2-Phospho-D-glycerate. Reaction R01518.
Step 5: 2-Phospho-D-glycerate <=> Phosphoenolpyruvate. 2-Phospho-D-glycerate <=> Phosphoenolpyruvate + H2O (R00658, EC 4.2.1.11). Catalysed by enolase 1/2/3: eno (AB3L03_36485).
Step 6: Phosphoenolpyruvate => Pyruvate. ATP + Pyruvate <=> ADP + Phosphoenolpyruvate (R00200, EC 2.7.1.40). Catalysed by pyruvate kinase: pyk (AB3L03_24345).

[Glycine cleavage system (module M00621, complete in this genome)]
Step 1: Glycine + Lipoylprotein <=> [Protein]-S8-aminomethyldihydrolipoyllysine + CO2 (R03425, EC 1.4.4.2). Catalysed by glycine cleavage system P protein (glycine dehydrogenase): gcvP (AB3L03_31120).
Step 2: [Protein]-S8-aminomethyldihydrolipoyllysine + Tetrahydrofolate <=> Dihydrolipoylprotein + 5,10-Methylenetetrahydrofolate + Ammonia (R04125, EC 2.1.2.10). Catalysed by glycine cleavage system T protein (aminomethyltransferase): gcvT (AB3L03_31130).
Step 3: Dihydrolipoylprotein => Lipoylprotein. Dihydrolipoylprotein + NAD+ <=> Lipoylprotein + NADH + H+ (R03815, EC 1.8.1.4). Catalysed by dihydrolipoyl dehydrogenase: lpdA (AB3L03_18550), lpdA (AB3L03_36540).
Step 4: From the substrate of step 2: Glycine + Tetrahydrofolate => Ammonia + 5,10-Methylenetetrahydrofolate. Glycine + Tetrahydrofolate + NAD+ <=> 5,10-Methylenetetrahydrofolate + Ammonia + CO2 + NADH + H+ (R01221, EC 1.4.1.27). Catalysed by glycine cleavage system P protein (glycine dehydrogenase): gcvP; dihydrolipoyl dehydrogenase: lpdA; glycine cleavage system T protein (aminomethyltransferase): gcvT; glycine cleavage system H protein: gcvH (AB3L03_31125).

[Citrate cycle, first carbon oxidation, oxaloacetate => 2-oxoglutarate (module M00010, complete in this genome)]
Step 1: Oxaloacetate + Acetyl-CoA <=> Citrate. Citrate + CoA <=> Acetyl-CoA + H2O + Oxaloacetate (R00351, EC 2.3.3.1). Catalysed by citrate synthase: gltA (AB3L03_36320).
Step 2: Citrate => Isocitrate. Citrate <=> cis-Aconitate + H2O (R01325, EC 4.2.1.3). Catalysed by aconitate hydratase A / 2-methylisocitrate dehydratase: acnA (AB3L03_18465). Then: Isocitrate <=> cis-Aconitate + H2O (R01900, EC 4.2.1.3). Catalysed by aconitate hydratase A / 2-methylisocitrate dehydratase: acnA. Alternatively: Citrate <=> Isocitrate (R01324, EC 4.2.1.3). Catalysed by aconitate hydratase A / 2-methylisocitrate dehydratase: acnA.
Step 3: Isocitrate => 2-Oxoglutarate. Reaction R01899 then R00268 or R00267 or R00709.

[Phosphate acetyltransferase-acetate kinase pathway, acetyl-CoA => acetate (module M00579, complete in this genome)]
Step 1: Acetyl-CoA <=> Acetyl phosphate. Acetyl-CoA + Orthophosphate <=> CoA + Acetyl phosphate (R00230, EC 2.3.1.8). Catalysed by phosphate acetyltransferase: AB3L03_28350.
Step 2: Acetyl phosphate <=> Acetate. ATP + Acetate <=> ADP + Acetyl phosphate (R00315, EC 2.7.2.1). Catalysed by acetate kinase: AB3L03_09130.

[Reductive pentose phosphate cycle (Calvin cycle) (module M00165, partly present)]
Step 1: CO2 + D-Ribulose 1,5-bisphosphate => 3-Phospho-D-glycerate. Reaction R00024.
Step 2: 3-Phospho-D-glycerate <=> 3-Phospho-D-glyceroyl phosphate. Reaction R01512 (pgk), as in step 3 of module M00002.
Step 3: 3-Phospho-D-glyceroyl phosphate <=> D-Glyceraldehyde 3-phosphate. Reaction R01061 (gap), as in step 2 of module M00002.
Step 4: D-Glyceraldehyde 3-phosphate <=> Glycerone phosphate. Reaction R01015 (tpiA), as in step 1 of module M00002.
Step 5: D-Glyceraldehyde 3-phosphate + Glycerone phosphate <=> D-Fructose 1,6-bisphosphate. D-Fructose 1,6-bisphosphate <=> Glycerone phosphate + D-Glyceraldehyde 3-phosphate (R01068, EC 4.1.2.13). Catalysed by fructose-bisphosphate aldolase, class II: fba (AB3L03_08770), fba (AB3L03_13415).
Step 6: D-Fructose 1,6-bisphosphate => D-Fructose 6-phosphate. D-Fructose 1,6-bisphosphate + H2O <=> D-Fructose 6-phosphate + Orthophosphate (R00762, EC 3.1.3.11). Catalysed by fructose-1,6-bisphosphatase II / sedoheptulose-1,7-bisphosphatase: glpX (AB3L03_00835).
Step 7: D-Fructose 6-phosphate + D-Glyceraldehyde 3-phosphate <=> D-Erythrose 4-phosphate + D-Xylulose 5-phosphate (R01067, EC 2.2.1.1). Catalysed by transketolase: tkt (AB3L03_08775), tkt (AB3L03_13400).
Step 8: D-Erythrose 4-phosphate + Glycerone phosphate => Sedoheptulose 1,7-bisphosphate. Sedoheptulose 1,7-bisphosphate <=> Glycerone phosphate + D-Erythrose 4-phosphate (R01829, EC 4.1.2.13). Catalysed by fructose-bisphosphate aldolase, class II: fba.
Step 9: From the product of step 7: D-Erythrose 4-phosphate + D-Fructose 6-phosphate <=> Sedoheptulose 7-phosphate + D-Glyceraldehyde 3-phosphate. Reaction R08575.
Step 10: From the product of step 8: Sedoheptulose 1,7-bisphosphate => Sedoheptulose 7-phosphate. Sedoheptulose 1,7-bisphosphate + H2O <=> Sedoheptulose 7-phosphate + Orthophosphate (R01845, EC 3.1.3.11, 3.1.3.37). Catalysed by fructose-1,6-bisphosphatase II / sedoheptulose-1,7-bisphosphatase: glpX.
Step 11: Sedoheptulose 7-phosphate + D-Glyceraldehyde 3-phosphate <=> D-Ribose 5-phosphate + D-Xylulose 5-phosphate (R01641, EC 2.2.1.1). Catalysed by transketolase: tkt.
Step 12: D-Ribose 5-phosphate <=> D-Ribulose 5-phosphate (R01056, EC 5.3.1.6). Catalysed by ribose 5-phosphate isomerase A: rpiA (AB3L03_04095); ribose 5-phosphate isomerase B: rpiB (AB3L03_28920).
Step 13: From the product of step 11: D-Xylulose 5-phosphate <=> D-Ribulose 5-phosphate. Reaction R01529.
Step 14: D-Ribulose 5-phosphate => D-Ribulose 1,5-bisphosphate. Reaction R01523.

[Pentose phosphate pathway (Pentose phosphate cycle) (module M00004, partly present)]
Step 1: beta-D-Glucose 6-phosphate => D-Glucono-1,5-lactone 6-phosphate. beta-D-Glucose 6-phosphate + NADP+ <=> D-Glucono-1,5-lactone 6-phosphate + NADPH + H+ (R02736, EC 1.1.1.363, 1.1.1.49). Catalysed by glucose-6-phosphate 1-dehydrogenase: zwf (AB3L03_25450). Alternatively: beta-D-Glucose 6-phosphate + NAD+ <=> D-Glucono-1,5-lactone 6-phosphate + NADH + H+ (R10907, EC 1.1.1.363). Catalysed by glucose-6-phosphate 1-dehydrogenase: zwf.
Step 2: D-Glucono-1,5-lactone 6-phosphate => 6-Phospho-D-gluconate. Reaction R02035.
Step 3: 6-Phospho-D-gluconate => D-Ribulose 5-phosphate. 6-Phospho-D-gluconate + NADP+ <=> D-Ribulose 5-phosphate + CO2 + NADPH + H+ (R01528, EC 1.1.1.44). Catalysed by 6-phosphogluconate dehydrogenase: gnd (AB3L03_25455). Alternatively: 6-Phospho-D-gluconate + NAD+ <=> D-Ribulose 5-phosphate + CO2 + NADH + H+ (R10221, EC 1.1.1.343). Catalysed by 6-phosphogluconate dehydrogenase: gnd.
Step 4: D-Ribulose 5-phosphate <=> D-Xylulose 5-phosphate. Reaction R01529.
Step 5: From the product of step 3: D-Ribulose 5-phosphate <=> D-Ribose 5-phosphate. Reaction R01056 (rpiA, rpiB), as in step 12 of module M00165.
Step 6: D-Ribose 5-phosphate + D-Xylulose 5-phosphate <=> Sedoheptulose 7-phosphate + D-Glyceraldehyde 3-phosphate. Reaction R01641 (tkt), as in step 11 of module M00165.
Step 7: Sedoheptulose 7-phosphate + D-Glyceraldehyde 3-phosphate <=> D-Erythrose 4-phosphate + D-Fructose 6-phosphate. Reaction R08575.
Step 8: D-Erythrose 4-phosphate + D-Xylulose 5-phosphate <=> D-Fructose 6-phosphate + D-Glyceraldehyde 3-phosphate. Reaction R01067 (tkt), as in step 7 of module M00165.
Step 9: D-Fructose 6-phosphate <=> alpha-D-Glucose 6-phosphate. Reaction R13199.
Step 10: alpha-D-Glucose 6-phosphate => beta-D-Glucose 6-phosphate. Reaction R02739.

[Photorespiration (module M00532, partly present)]
Step 1: D-Ribulose 1,5-bisphosphate => 2-Phosphoglycolate + 3-Phospho-D-glycerate. Reaction R03140.
Step 2: 2-Phosphoglycolate => Glycolate. Reaction R01334.
Step 3: Glycolate + Oxygen => Glyoxylate + Hydrogen peroxide. Reaction R00475.
Step 4: Hydrogen peroxide => Oxygen. 2 Hydrogen peroxide <=> Oxygen + 2 H2O (R00009, EC 1.11.1.6). Catalysed by catalase: AB3L03_25720, AB3L03_32550.
Step 5: From the product of step 3: Glyoxylate + L-Glutamate => 2-Oxoglutarate + Glycine. Glycine + 2-Oxoglutarate <=> Glyoxylate + L-Glutamate (R00372, EC 2.6.1.44). Catalysed by alanine-glyoxylate transaminase / serine-glyoxylate transaminase / serine-pyruvate transaminase: AB3L03_18885.
  Alternative to step 5: Glyoxylate => Glycine. L-Alanine + Glyoxylate <=> Pyruvate + Glycine (R00369, EC 2.6.1.44). Catalysed by alanine-glyoxylate transaminase / serine-glyoxylate transaminase / serine-pyruvate transaminase: AB3L03_18885.
Step 6: Glycine => L-Serine. 5,10-Methylenetetrahydrofolate + Glycine + H2O <=> Tetrahydrofolate + L-Serine (R00945, EC 2.1.2.1). Catalysed by glycine hydroxymethyltransferase: glyA (AB3L03_35485).
Step 7: L-Serine + Glyoxylate <=> Hydroxypyruvate + Glycine (R00588, EC 2.6.1.45). Catalysed by alanine-glyoxylate transaminase / serine-glyoxylate transaminase / serine-pyruvate transaminase: AB3L03_18885.
Step 8: Hydroxypyruvate => D-Glycerate. Reaction R01388 or R01392.
Step 9: D-Glycerate => 3-Phospho-D-glycerate. Reaction R01514.
Step 10: From the product of step 7: Glycine => Ammonia. Reaction R01221 (gcvP, lpdA, gcvT, gcvH), as in step 4 of module M00621.

[Serine biosynthesis, glycerate-3P => serine (module M00020, partly present)]
Step 1: 3-Phospho-D-glycerate => 3-Phosphonooxypyruvate. 3-Phospho-D-glycerate + NAD+ <=> 3-Phosphonooxypyruvate + NADH + H+ (R01513, EC 1.1.1.95). Catalysed by D-3-phosphoglycerate dehydrogenase / 2-oxoglutarate reductase: AB3L03_26580.
Step 2: 3-Phosphonooxypyruvate => O-Phospho-L-serine. Reaction R04173.
Step 3: O-Phospho-L-serine => L-Serine. O-Phospho-L-serine + H2O <=> L-Serine + Orthophosphate (R00582, EC 3.1.3.3). Catalysed by phosphoserine phosphatase: serB (AB3L03_26800).

[C4-dicarboxylic acid cycle, NADP - malic enzyme type (module M00172, partly present)]
Step 1: Phosphoenolpyruvate => Oxaloacetate. Orthophosphate + Oxaloacetate <=> H2O + Phosphoenolpyruvate + CO2 (R00345, EC 4.1.1.31). Catalysed by phosphoenolpyruvate carboxylase: ppc (AB3L03_06890).
Step 2: Oxaloacetate <=> (S)-Malate. Reaction R00343.
Step 3: (S)-Malate <=> Pyruvate + CO2. Reaction R00216.
Step 4: Pyruvate => Phosphoenolpyruvate. ATP + Pyruvate + Orthophosphate <=> AMP + Phosphoenolpyruvate + Diphosphate (R00206, EC 2.7.9.1). Catalysed by pyruvate, orthophosphate dikinase: ppdK (AB3L03_09015).

[Further reactions]
  Acetyl-CoA => Malonyl-CoA. ATP + Acetyl-CoA + HCO3- <=> ADP + Orthophosphate + Malonyl-CoA (R00742, EC 6.4.1.2). Catalysed by acetyl-CoA carboxylase, biotin carboxylase subunit: accC (AB3L03_01485); acetyl-CoA carboxylase carboxyl transferase subunit beta: accD (AB3L03_17070); acetyl-CoA carboxylase biotin carboxyl carrier protein: accB (AB3L03_01480).
  (S)-Methylmalonyl-CoA => (R)-Methylmalonyl-CoA. (R)-Methylmalonyl-CoA <=> (S)-Methylmalonyl-CoA (R02765, EC 5.1.99.1). Catalysed by methylmalonyl-CoA/ethylmalonyl-CoA epimerase: mce (AB3L03_36015).
  Succinate <=> Fumarate. Quinone + Succinate <=> Hydroquinone + Fumarate (R02164, EC 1.3.5.1). Catalysed by succinate dehydrogenase cytochrome b subunit: sdhC (AB3L03_18250); succinate dehydrogenase membrane anchor subunit: sdhD (AB3L03_18245).
  Fumarate <=> (S)-Malate. (S)-Malate <=> Fumarate + H2O (R01082, EC 4.2.1.2). Catalysed by fumarate hydratase, class II: fumC (AB3L03_26730).
  Acetoacetyl-CoA <=> Acetyl-CoA. 2 Acetyl-CoA <=> CoA + Acetoacetyl-CoA (R00238, EC 2.3.1.9). Catalysed by acetyl-CoA C-acetyltransferase: AB3L03_06975, AB3L03_09550, AB3L03_14875, AB3L03_28185.
  Succinate <=> Succinyl-CoA. ATP + Succinate + CoA <=> ADP + Orthophosphate + Succinyl-CoA (R00405, EC 6.2.1.5). Catalysed by succinyl-CoA synthetase alpha subunit: sucD (AB3L03_18530).
  (2S)-Ethylmalonyl-CoA <=> (2R)-Ethylmalonyl-CoA (R09979, EC 5.1.99.1). Catalysed by methylmalonyl-CoA/ethylmalonyl-CoA epimerase: mce.
  alpha-D-Glucose => alpha-D-Glucose 6-phosphate. ATP + alpha-D-Glucose <=> ADP + alpha-D-Glucose 6-phosphate (R01786, EC 2.7.1.2). Catalysed by glucokinase: glk (AB3L03_37385).
  3-Oxopropanoate => Acetyl-CoA. 3-Oxopropanoate + CoA + NAD+ <=> Acetyl-CoA + CO2 + NADH + H+ (R00705, EC 1.2.1.18, 1.2.1.27). Catalysed by malonate-semialdehyde dehydrogenase (acetylating) / methylmalonate-semialdehyde dehydrogenase: AB3L03_03270.
  3-Oxopropanoate => Acetyl-CoA. 3-Oxopropanoate + CoA + NADP+ <=> Acetyl-CoA + CO2 + NADPH + H+ (R00706, EC 1.2.1.18). Catalysed by malonate-semialdehyde dehydrogenase (acetylating) / methylmalonate-semialdehyde dehydrogenase: AB3L03_03270.
  2-Dehydro-3-deoxy-6-phospho-D-gluconate <=> D-Glyceraldehyde 3-phosphate + Pyruvate (R05605, EC 4.1.2.14). Catalysed by 2-dehydro-3-deoxyphosphogluconate aldolase / (4S)-4-hydroxy-2-oxoglutarate aldolase: eda (AB3L03_03390).
  L-Serine => O-Acetyl-L-serine. L-Serine + Acetyl-CoA <=> O-Acetyl-L-serine + CoA (R00586, EC 2.3.1.30). Catalysed by serine O-acetyltransferase: cysE (AB3L03_31935).
  (Z)-But-2-ene-1,2,3-tricarboxylate <=> (2S,3R)-3-Hydroxybutane-1,2,3-tricarboxylate. (2S,3R)-3-Hydroxybutane-1,2,3-tricarboxylate <=> (Z)-But-2-ene-1,2,3-tricarboxylate + H2O (R04425, EC 4.2.1.99). Catalysed by aconitate hydratase A / 2-methylisocitrate dehydratase: acnA.
  Pyruvate => Acetyl-CoA. Pyruvate + CoA + NAD+ <=> Acetyl-CoA + CO2 + NADH + H+ (R00209, EC 1.2.1.104). Catalysed by pyruvate dehydrogenase E1 component subunit alpha: pdhA (AB3L03_36510); dihydrolipoyl dehydrogenase: lpdA.
  2-Oxoglutarate => Succinyl-CoA. 2-Oxoglutarate + CoA + NAD+ <=> Succinyl-CoA + CO2 + NADH + H+ (R08549, EC 1.2.1.105). Catalysed by dihydrolipoyl dehydrogenase: lpdA; 2-oxoglutarate dehydrogenase E2 component (dihydrolipoamide succinyltransferase): odhB (AB3L03_18540).
  L-Serine => Ammonia + Pyruvate. L-Serine <=> Pyruvate + Ammonia (R00220, EC 4.3.1.19). Catalysed by threonine dehydratase: AB3L03_36755.
  Formate => CO2. Formate + NAD+ <=> H+ + CO2 + NADH (R00519, EC 1.17.1.9). Catalysed by formate dehydrogenase major subunit: fdhF (AB3L03_10410).
  Formaldehyde => Formate. S-Formylglutathione + H2O <=> Formate + Glutathione (R00527, EC 3.1.2.12). Catalysed by S-formylglutathione hydrolase: fghA (AB3L03_28140).
  Formaldehyde => Formate. Glutathione + Formaldehyde <=> S-(Hydroxymethyl)glutathione (R06982, EC 4.4.1.22). Catalysed by S-(hydroxymethyl)glutathione synthase: gfa (AB3L03_27990).
  Formaldehyde => Formate. S-(Hydroxymethyl)glutathione + NAD+ <=> S-Formylglutathione + NADH + H+ (R06983, EC 1.1.1.284). Catalysed by S-(hydroxymethyl)glutathione dehydrogenase / alcohol dehydrogenase: AB3L03_14425.
  Formamide => Formate + Ammonia. Formamide + H2O <=> Formate + Ammonia (R00524, EC 3.5.1.49). Catalysed by formamidase: fmdA (AB3L03_16070).
  Links beta-D-Glucose and D-Glucono-1,5-lactone. beta-D-Glucose + NAD+ <=> D-Glucono-1,5-lactone + NADH + H+ (R01520, EC 1.1.1.47). Catalysed by glucose 1-dehydrogenase: AB3L03_24115.
  Links beta-D-Glucose and D-Glucono-1,5-lactone. beta-D-Glucose + NADP+ <=> D-Glucono-1,5-lactone + NADPH + H+ (R01521, EC 1.1.1.47). Catalysed by glucose 1-dehydrogenase: AB3L03_24115.

[Modules complete in this genome]
  Cysteine biosynthesis, serine => cysteine (M00021)
  Citrate cycle, first carbon oxidation, oxaloacetate => 2-oxoglutarate (M00010)
  Glycolysis, core module involving three-carbon compounds (M00002)
  Glycine cleavage system (M00621)
  Phosphate acetyltransferase-acetate kinase pathway, acetyl-CoA => acetate (M00579)
